# Styrene degradation - Pseudomonas sp. Y39-6
KEGG pathway psyq00643
Organism: Pseudomonas sp. Y39-6 (Prokaryotes > Bacteria > other Gammaproteobacteria > Pseudomonas)
Projected from a reference pathway through KEGG orthologs, so not all of it need apply to this organism.
Class: Metabolism > Xenobiotics biodegradation and metabolism

## Reactions
  Homogentisate => 4-Maleylacetoacetate. Homogentisate + Oxygen <=> 4-Maleylacetoacetate (R02519, EC 1.13.11.5). Catalysed by homogentisate 1,2-dioxygenase: HXW90_05715.
  4-Maleylacetoacetate <=> 4-Fumarylacetoacetate (R03181, EC 5.2.1.2). Catalysed by maleylacetoacetate isomerase: maiA (HXW90_05725).
  4-Fumarylacetoacetate => Fumarate + Acetoacetate. Acetoacetate + Fumarate <=> 4-Fumarylacetoacetate + H2O (R01364, EC 3.7.1.2). Catalysed by fumarylacetoacetase: fahA (HXW90_05720).
  Acrylic acid => Propenoyl-CoA. Acetyl-CoA + Acrylic acid <=> Acetate + Propenoyl-CoA (R05509, EC 2.8.3.12). Catalysed by glutaconate CoA-transferase, subunit B: HXW90_07490.
  Acrylamide => Acrylic acid. Acrylic acid + Ammonia <=> Acrylamide + H2O (R05551, EC 3.5.1.4). Catalysed by amidase: HXW90_13205, HXW90_16555.
  2-Phenylacetamide => Phenylacetic acid. 2-Phenylacetamide + H2O <=> Phenylacetic acid + Ammonia (R02540, EC 3.5.1.4). Catalysed by amidase: HXW90_13205, HXW90_16555.
  Phenylacetonitrile => Phenylacetic acid. Phenylacetonitrile + 2 H2O <=> Phenylacetic acid + Ammonia (R07855, EC 3.5.5.1). Catalysed by nitrilase: HXW90_13490, HXW90_14455.

## Other genes on the map
  HXW90_07485: CoA transferase subunit
